Pathway: Metabolic pathways - Labeo rohita (rohu) (part 5 of 13)
KEGG pathway lroh01100
Organism: Labeo rohita (rohu) (Eukaryotes > Animals > Fishes > Cypriniformes)
The steps and any description are KEGG's general ones. This genome's genes are matched to them by orthology.

C19-Steroid hormone biosynthesis, pregnenolone => testosterone => dihydrotestosterone (module M00976, complete in this genome):
(2) 17alpha-Hydroxypregnenolone <=> Dehydroepiandrosterone. Reaction R08517. No gene is listed for this step.
(3) Dehydroepiandrosterone <=> Androstenedione. Dehydroepiandrosterone + NAD+ <=> Androstenedione + NADH + H+ (R01837, EC 1.1.1.145, 5.3.3.1). Catalysed by 3beta-hydroxy-Delta5-steroid dehydrogenase / steroid Delta-isomerase: hsd3b1.
(4) Androstenedione <=> Testosterone. Testosterone + NAD+ <=> Androstenedione + NADH + H+ (R01836, EC 1.1.1.239). Catalysed by 17beta-estradiol 17-dehydrogenase / 3alpha(17beta)-hydroxysteroid dehydrogenase (NAD+): hsd17b2 (127156571); 17beta-estradiol 17-dehydrogenase / 3alpha(17beta)-hydroxysteroid dehydrogenase (NAD+) / 3-oxoacyl-[acyl-carrier protein] reductase alpha subunit: hsd17b8 (127181953). Alternatively: Testosterone + NADP+ <=> Androstenedione + NADPH + H+ (R01838, EC 1.1.1.64). Catalysed by testosterone 17beta-dehydrogenase (NADP+): hsd17b3 (127170181).
(5) Testosterone <=> Dihydrotestosterone. Dihydrotestosterone + NADP+ <=> Testosterone + NADPH + H+ (R02497, EC 1.3.1.22). Catalysed by 3-oxo-5-alpha-steroid 4-dehydrogenase 1: srd5a1 (127181337); 3-oxo-5-alpha-steroid 4-dehydrogenase 2: srd5a2a (127167953), srd5a2b (127175378); 3-oxo-5-alpha-steroid 4-dehydrogenase 3 / polyprenol reductase: srd5a3 (127183141).

Serine biosynthesis, glycerate-3P => serine (module M00020, complete in this genome):
(1) 3-Phospho-D-glycerate <=> 3-Phosphonooxypyruvate. 3-Phospho-D-glycerate + NAD+ <=> 3-Phosphonooxypyruvate + NADH + H+ (R01513, EC 1.1.1.95). Catalysed by D-3-phosphoglycerate dehydrogenase / 2-oxoglutarate reductase: phgdh (127171435).
(2) 3-Phosphonooxypyruvate <=> O-Phospho-L-serine. O-Phospho-L-serine + 2-Oxoglutarate <=> 3-Phosphonooxypyruvate + L-Glutamate (R04173, EC 2.6.1.52). Catalysed by phosphoserine aminotransferase: psat1 (127165091).
(3) O-Phospho-L-serine <=> L-Serine. O-Phospho-L-serine + H2O <=> L-Serine + Orthophosphate (R00582, EC 3.1.3.3). Catalysed by phosphoserine phosphatase: psph (127176968).

GABA (gamma-Aminobutyrate) shunt (module M00027, complete in this genome):
(1) L-Glutamate <=> 4-Aminobutanoate. L-Glutamate <=> 4-Aminobutanoate + CO2 (R00261, EC 4.1.1.15). Catalysed by glutamate decarboxylase: gad2 (127155781), gad1b (127166998), gad1a (127170734), gad3 (127173974).
(2) 4-Aminobutanoate <=> Succinate semialdehyde. 4-Aminobutanoate + 2-Oxoglutarate <=> Succinate semialdehyde + L-Glutamate (R01648, EC 2.6.1.19). Catalysed by 4-aminobutyrate aminotransferase / (S)-3-amino-2-methylpropionate transaminase: abat (127159960).
(3) Succinate semialdehyde <=> Succinate. Succinate semialdehyde + NAD+ + H2O <=> Succinate + NADH + H+ (R00713, EC 1.2.1.24). Catalysed by succinate-semialdehyde dehydrogenase: aldh5a1 (127177908).

C10-C20 isoprenoid biosynthesis, non-plant eukaryotes (module M00367, complete in this genome):
(1) Dimethylallyl diphosphate + Isopentenyl diphosphate <=> Geranyl diphosphate. Dimethylallyl diphosphate + Isopentenyl diphosphate <=> Diphosphate + Geranyl diphosphate (R01658, EC 2.5.1.1). Catalysed by farnesyl diphosphate synthase: fdps (127179084); geranylgeranyl diphosphate synthase, type III: ggps1 (127175508).
(2) Geranyl diphosphate + Isopentenyl diphosphate <=> trans,trans-Farnesyl diphosphate. Geranyl diphosphate + Isopentenyl diphosphate <=> Diphosphate + trans,trans-Farnesyl diphosphate (R02003, EC 2.5.1.10). Catalysed by farnesyl diphosphate synthase: fdps; geranylgeranyl diphosphate synthase, type III: ggps1.
(3) trans,trans-Farnesyl diphosphate + Isopentenyl diphosphate <=> Geranylgeranyl diphosphate. trans,trans-Farnesyl diphosphate + Isopentenyl diphosphate <=> Diphosphate + Geranylgeranyl diphosphate (R02061, EC 2.5.1.29). Catalysed by geranylgeranyl diphosphate synthase, type III: ggps1.

Inositol phosphate metabolism, Ins(1,3,4)P3 => phytate (module M00132, complete in this genome):
(1) 1D-myo-Inositol 1,3,4-trisphosphate <=> 1D-myo-Inositol 1,3,4,6-tetrakisphosphate. ATP + 1D-myo-Inositol 1,3,4-trisphosphate <=> ADP + 1D-myo-Inositol 1,3,4,6-tetrakisphosphate (R03429, EC 2.7.1.159). Catalysed by inositol-1,3,4-trisphosphate 5/6-kinase / inositol-tetrakisphosphate 1-kinase: itpk1b (127179950), itpk1a (127182890).
(2) 1D-myo-Inositol 1,3,4,6-tetrakisphosphate <=> 1D-myo-Inositol 1,3,4,5,6-pentakisphosphate. ATP + 1D-myo-Inositol 1,3,4,6-tetrakisphosphate <=> ADP + 1D-myo-Inositol 1,3,4,5,6-pentakisphosphate (R03478, EC 2.7.1.140). Catalysed by inositol-polyphosphate multikinase: ipmkb (127174195), ipmka (127174919).
(3) 1D-myo-Inositol 1,3,4,5,6-pentakisphosphate <=> Phytic acid. Phytic acid + ADP <=> 1D-myo-Inositol 1,3,4,5,6-pentakisphosphate + ATP (R05202, EC 2.7.1.158). Catalysed by inositol-pentakisphosphate 2-kinase: ippk (127153215).

Glycosaminoglycan biosynthesis, chondroitin sulfate backbone (module M00058, complete in this genome):
(1) (Gal)2 (GlcA)1 (Xyl)1 (Ser)1 <=> (Gal)2 (GalNAc)1 (GlcA)1 (Xyl)1 (Ser)1. UDP-N-acetyl-D-galactosamine + G00157 <=> UDP + G00158 (R05929, EC 2.4.1.174). Catalysed by chondroitin sulfate N-acetylgalactosaminyltransferase 1/2: csgalnact1b (127169277), csgalnact1a (127172460), csgalnact2 (127175495).
(2) (Gal)2 (GalNAc)1 (GlcA)1 (Xyl)1 (Ser)1 <=> (Gal)2 (GalNAc)1 (GlcA)2 (Xyl)1 (Ser)1. UDP-D-glucuronate + G00158 <=> UDP + G00159 (R05931, EC 2.4.1.226). Catalysed by chondroitin polymerizing factor: chpfb (127167149), chpfa (127170909); chondroitin polymerizing factor 2: chpf2 (127168201); chondroitin sulfate synthase: chsy1 (127167524).
(3) (Gal)2 (GalNAc)1 (GlcA)2 (Xyl)1 (Ser)1 <=> (Gal)2 (GalNAc)2 (GlcA)2 (Xyl)1 (Ser)1. UDP-N-acetyl-D-galactosamine + G00159 <=> UDP + G00160 (R05932, EC 2.4.1.175). Catalysed by chondroitin polymerizing factor: chpfb, chpfa; chondroitin sulfate synthase: chsy1.

Glycosaminoglycan biosynthesis, heparan sulfate backbone (module M00059, complete in this genome):
(1) (Gal)2 (GlcA)1 (Xyl)1 (Ser)1 <=> (Gal)2 (GlcA)1 (GlcNAc)1 (Xyl)1 (Ser)1. UDP-N-acetyl-D-glucosamine + G00157 <=> UDP + G00162 (R05930, EC 2.4.1.223). Catalysed by alpha-1,4-N-acetylglucosaminyltransferase EXTL2: extl2 (127179098); alpha-1,4-N-acetylglucosaminyltransferase EXTL3: extl3 (127183219).
(2) (Gal)2 (GlcA)1 (GlcNAc)1 (Xyl)1 (Ser)1 <=> (Gal)2 (GlcA)2 (GlcNAc)1 (Xyl)1 (Ser)1. UDP-D-glucuronate + G00162 <=> UDP + G00163 (R05935, EC 2.4.1.225). Catalysed by glucuronyl/N-acetylglucosaminyl transferase EXT1: ext1a (127178446), ext1b (127181513), ext1c (127181899), 127182637; glucuronyl/N-acetylglucosaminyl transferase EXT2: ext2 (127168414).
(3) (Gal)2 (GlcA)2 (GlcNAc)1 (Xyl)1 (Ser)1 <=> (Gal)2 (GlcA)2 (GlcNAc)2 (Xyl)1 (Ser)1. UDP-N-acetyl-D-glucosamine + G00163 <=> UDP + G00164 (R05936, EC 2.4.1.224). Catalysed by alpha-1,4-N-acetylglucosaminyltransferase EXTL3: extl3.

Creatine pathway (module M00047, complete in this genome):
(1) L-Arginine <=> Guanidinoacetate. L-Arginine + Glycine <=> L-Ornithine + Guanidinoacetate (R00565, EC 2.1.4.1). Catalysed by glycine amidinotransferase: gatm (127157471).
(2) Guanidinoacetate <=> Creatine. S-Adenosyl-L-methionine + Guanidinoacetate <=> S-Adenosyl-L-homocysteine + Creatine (R01883, EC 2.1.1.2). Catalysed by guanidinoacetate N-methyltransferase: gamt (127173406).
(3) Creatine <=> Phosphocreatine. ATP + Creatine <=> ADP + Phosphocreatine (R01881, EC 2.7.3.2). Catalysed by creatine kinase: ckmt1 (127157028), ckmt2b (127164803), ckmt2a (127172004), ckba (127175314), ckbb (127182651); creatine kinase M-type: zgc:172076 (127153641), ckma (127165654), ckmb (127177318).
(4) Phosphocreatine <=> Creatinine. Phosphocreatine <=> Creatinine + Orthophosphate (R07420). Non-enzymatic.

Proline biosynthesis, glutamate => proline (module M00015, complete in this genome):
(1) L-Glutamate <=> L-Glutamyl 5-phosphate. ATP + L-Glutamate <=> ADP + L-Glutamyl 5-phosphate (R00239, EC 2.7.2.11). Catalysed by delta-1-pyrroline-5-carboxylate synthetase: aldh18a1 (127174264).
(2) L-Glutamyl 5-phosphate <=> L-Glutamate 5-semialdehyde. L-Glutamate 5-semialdehyde + Orthophosphate + NADP+ <=> L-Glutamyl 5-phosphate + NADPH + H+ (R03313, EC 1.2.1.41). Catalysed by delta-1-pyrroline-5-carboxylate synthetase: aldh18a1.
(3) L-Glutamate 5-semialdehyde <=> (S)-1-Pyrroline-5-carboxylate. L-Glutamate 5-semialdehyde <=> (S)-1-Pyrroline-5-carboxylate + H2O (R03314). Non-enzymatic.
(4) (S)-1-Pyrroline-5-carboxylate <=> L-Proline. Reaction R01251 (pycr1a, pycr1b, pycr3), as in step 3 of module M00972.

Acylglycerol degradation (module M00098, complete in this genome):
(1) Triacylglycerol <=> 1,2-Diacyl-sn-glycerol. Triacylglycerol + H2O <=> 1,2-Diacyl-sn-glycerol + Fatty acid (R02250, EC 3.1.1.3). Catalysed by bile salt-stimulated lipase: cel.2 (127153051); patatin-like phospholipase domain-containing protein 3: 127156734, pnpla3 (127164601); patatin-like phospholipase domain-containing protein 2: pnpla2 (127156352); hepatic triacylglycerol lipase: lipcb (127156648), lipca (127168850); endothelial lipase: lipg (127169747).
(2) 1,2-Diacyl-sn-glycerol <=> 1-Acylglycerol. 1,2-Diacyl-sn-glycerol + H2O <=> 1-Acylglycerol + Fatty acid (R02687, EC 3.1.1.3). Catalysed by bile salt-stimulated lipase: cel.2; patatin-like phospholipase domain-containing protein 3: 127156734, pnpla3; patatin-like phospholipase domain-containing protein 2: pnpla2; hepatic triacylglycerol lipase: lipcb, lipca; endothelial lipase: lipg.
(3) 1-Acylglycerol <=> Glycerol. 1-Acylglycerol + H2O <=> Glycerol + Fatty acid (R01351, EC 3.1.1.23). Catalysed by acylglycerol lipase: mgll (127169931); abhydrolase domain-containing protein 16A: abhd16a (127178971).

Propanoyl-CoA metabolism, propanoyl-CoA => succinyl-CoA (module M00741, complete in this genome):
(1) Propanoyl-CoA <=> (S)-Methylmalonyl-CoA. ATP + Propanoyl-CoA + HCO3- <=> ADP + Orthophosphate + (S)-Methylmalonyl-CoA (R01859, EC 6.4.1.3). Catalysed by propionyl-CoA carboxylase alpha subunit: pcca (127166506); propionyl-CoA carboxylase beta subunit: pccb (127178162).
(2) (S)-Methylmalonyl-CoA <=> (R)-Methylmalonyl-CoA. (R)-Methylmalonyl-CoA <=> (S)-Methylmalonyl-CoA (R02765, EC 5.1.99.1). Catalysed by methylmalonyl-CoA/ethylmalonyl-CoA epimerase: mcee (127168705).
(3) (R)-Methylmalonyl-CoA <=> Succinyl-CoA (R00833, EC 5.4.99.2). Catalysed by methylmalonyl-CoA mutase: mmut (127183044).

UDP-Glc biosynthesis, Glc => UDP-Glc (module M00549, complete in this genome):
(1) alpha-D-Glucose <=> alpha-D-Glucose 6-phosphate. Reaction R01786 (hk2, hkdc1, hk1, gck), as in step 1 of module M00001.
(2) alpha-D-Glucose 6-phosphate <=> D-Glucose 1-phosphate. D-Glucose 1-phosphate <=> alpha-D-Glucose 6-phosphate (R00959, EC 5.4.2.2). Catalysed by phosphoglucomutase: pgm1 (127166364), 127180606; phosphoglucomutase / phosphopentomutase: pgm2 (127166483).
(3) D-Glucose 1-phosphate <=> UDP-glucose. UTP + D-Glucose 1-phosphate <=> Diphosphate + UDP-glucose (R00289, EC 2.7.7.9). Catalysed by UTP--glucose-1-phosphate uridylyltransferase: ugp2a (127167908), ugp2b (127179635).

Betaine biosynthesis, choline => betaine (module M00555, complete in this genome):
(1) Choline <=> Betaine aldehyde. Choline + Acceptor <=> Betaine aldehyde + Reduced acceptor (R01025, EC 1.1.99.1). Catalysed by choline dehydrogenase: chdh (127170026).
(2) Betaine aldehyde <=> Betaine. Betaine aldehyde + NAD+ + H2O <=> Betaine + NADH + 2 H+ (R02565, EC 1.2.1.8). Catalysed by aldehyde dehydrogenase family 7 member A1: aldh7a1. Alternatively: Betaine aldehyde + NADP+ + H2O <=> Betaine + NADPH + 2 H+ (R02566, EC 1.2.1.8). Catalysed by aldehyde dehydrogenase family 7 member A1: aldh7a1.

Glycosphingolipid biosynthesis, ganglio series, LacCer => GT3 (module M00069, complete in this genome):
(1) Lactosylceramide <=> GM3. CMP-N-acetylneuraminate + Lactosylceramide <=> CMP + GM3 (R05937, EC 2.4.3.9). Catalysed by lactosylceramide alpha-2,3-sialyltransferase (sialyltransferase 9): st3gal5 (127176416).
(2) GM3 <=> GD3. CMP-N-acetylneuraminate + GM3 <=> CMP + GD3 (R05940, EC 2.4.3.8). Catalysed by alpha-N-acetylneuraminate alpha-2,8-sialyltransferase (sialyltransferase 8A): st8sia1 (127164321).
(3) GD3 <=> GT3. CMP-N-acetylneuraminate + GD3 <=> CMP + GT3 (R05947, EC 2.4.3.8). Catalysed by alpha-N-acetyl-neuraminate alpha-2,8-sialyltransferase (sialyltransferase 8E): st8sia5 (127152472); alpha-N-acetylneuraminate alpha-2,8-sialyltransferase (sialyltransferase 8A): st8sia1.

Phosphatidylcholine (PC) biosynthesis, choline => PC (module M00090, complete in this genome):
(1) Choline <=> Choline phosphate. ATP + Choline <=> ADP + Choline phosphate (R01021, EC 2.7.1.32). Catalysed by choline/ethanolamine kinase: chka (127180396), chkb (127180872).
(2) Choline phosphate <=> CDP-choline. CTP + Choline phosphate <=> Diphosphate + CDP-choline (R01890, EC 2.7.7.15). Catalysed by choline-phosphate cytidylyltransferase: pcyt1bb (127152937), pcyt1aa (127153277), pcyt1ba (127155800), pcyt1ab (127180964).
(3) CDP-choline <=> Phosphatidylcholine. CDP-choline + 1,2-Diacyl-sn-glycerol <=> CMP + Phosphatidylcholine (R01321, EC 2.7.8.2). Catalysed by diacylglycerol cholinephosphotransferase: chpt1 (127164099); choline/ethanolamine phosphotransferase: cept1b (127162537), cept1a (127169700).

Phosphatidylcholine (PC) biosynthesis, PE => PC (module M00091, complete in this genome):
(1) Phosphatidylethanolamine <=> Phosphatidyl-N-methylethanolamine. S-Adenosyl-L-methionine + Phosphatidylethanolamine <=> S-Adenosyl-L-homocysteine + Phosphatidyl-N-methylethanolamine (R02056, EC 2.1.1.17). Catalysed by phosphatidylethanolamine/phosphatidyl-N-methylethanolamine N-methyltransferase: pemt (127174175).
(2) Phosphatidyl-N-methylethanolamine <=> Phosphatidyl-N-dimethylethanolamine. S-Adenosyl-L-methionine + Phosphatidyl-N-methylethanolamine <=> S-Adenosyl-L-homocysteine + Phosphatidyl-N-dimethylethanolamine (R03424, EC 2.1.1.71). Catalysed by phosphatidylethanolamine/phosphatidyl-N-methylethanolamine N-methyltransferase: pemt.
(3) Phosphatidyl-N-dimethylethanolamine <=> Phosphatidylcholine. S-Adenosyl-L-methionine + Phosphatidyl-N-dimethylethanolamine <=> S-Adenosyl-L-homocysteine + Phosphatidylcholine (R01320, EC 2.1.1.71). Catalysed by phosphatidylethanolamine/phosphatidyl-N-methylethanolamine N-methyltransferase: pemt.

Phosphatidylethanolamine (PE) biosynthesis, ethanolamine => PE (module M00092, complete in this genome):
(1) Ethanolamine <=> Ethanolamine phosphate. ATP + Ethanolamine <=> ADP + Ethanolamine phosphate (R01468, EC 2.7.1.82). Catalysed by ethanolamine kinase: zgc:113516 (127161980), etnk1 (127163775), etnk2 (127173185); choline/ethanolamine kinase: chka, chkb.
(2) Ethanolamine phosphate <=> CDP-ethanolamine. CTP + Ethanolamine phosphate <=> Diphosphate + CDP-ethanolamine (R02038, EC 2.7.7.14). Catalysed by ethanolamine-phosphate cytidylyltransferase: pcyt2 (127153837), 127163410.
(3) CDP-ethanolamine <=> Phosphatidylethanolamine. CDP-ethanolamine + 1,2-Diacyl-sn-glycerol <=> CMP + Phosphatidylethanolamine (R02057, EC 2.7.8.1). Catalysed by ethanolaminephosphotransferase: selenoi (127154825); choline/ethanolamine phosphotransferase: cept1b, cept1a.

Glycogen biosynthesis, glucose-1P => glycogen/starch (module M00854, complete in this genome):
(1) D-Glucose 1-phosphate <=> UDP-glucose. Reaction R00289 (ugp2a, ugp2b), as in step 3 of module M00549.
(2) UDP-glucose <=> Amylose. UDP-glucose + Amylose <=> UDP + Amylose (R00292, EC 2.4.1.11). Catalysed by glycogen synthase: gys1 (127162947), gys2 (127164276); glycogenin: gyg1b (127155527), gyg2 (127174453), gyg1a (127176125).
(3) From the substrate of step 1: D-Glucose 1-phosphate <=> ADP-glucose. Reaction R00948. No gene is listed for this step.
(4) ADP-glucose <=> Amylose. Reaction R02421. No gene is listed for this step.
(5) Amylose <=> Starch (R02110, EC 2.4.1.18). Catalysed by 1,4-alpha-glucan branching enzyme: gbe1a (127172170), gbe1b (127177107).

Lipoic acid biosynthesis, animals and bacteria, octanoyl-ACP => dihydrolipoyl-H => dihydrolipoyl-E2 (module M00883, complete in this genome):
(1) Octanoyl-[acp] <=> [Glycine cleavage system H]-N6-octanoyl-L-lysine. Octanoyl-[acp] + Glycine cleavage system H <=> [Glycine cleavage system H]-N6-octanoyl-L-lysine + Acyl-carrier protein (R12428, EC 2.3.1.181). Catalysed by lipoyl(octanoyl) transferase 2: lipt2 (127177201).
(2) [Glycine cleavage system H]-N6-octanoyl-L-lysine <=> Dihydrolipoylprotein. [Glycine cleavage system H]-N6-octanoyl-L-lysine + [Fe-S] cluster scaffold protein carrying a [4Fe-4S]2+ cluster + 2 S-Adenosyl-L-methionine + 2 Reduced [2Fe-2S] ferredoxin + 8 H+ <=> Dihydrolipoylprotein + [Fe-S] cluster scaffold protein + 2 Hydrogen sulfide + 4 Fe2+ + 2 L-Methionine + 2 5'-Deoxyadenosine + 2 Oxidized [2Fe-2S] ferredoxin (R12424, EC 2.8.1.8). Catalysed by lipoyl synthase: lias (127174691).
(3) Dihydrolipoylprotein <=> Enzyme N6-(dihydrolipoyl)lysine. Dihydrolipoylprotein + Lipoyl-carrier protein E2 <=> Glycine cleavage system H + Enzyme N6-(dihydrolipoyl)lysine (R12432, EC 2.3.1.204). Catalysed by lipoyltransferase 1: lipt1 (127168191).

Betaine metabolism, animals, betaine => glycine (module M00974, complete in this genome):
(1) Betaine <=> N,N-Dimethylglycine. Betaine + L-Homocysteine <=> N,N-Dimethylglycine + L-Methionine (R02821, EC 2.1.1.5). Catalysed by betaine-homocysteine S-methyltransferase: bhmt (127162125).
(2) N,N-Dimethylglycine <=> Sarcosine. N,N-Dimethylglycine + Tetrahydrofolate + Electron-transferring flavoprotein <=> Sarcosine + 5,10-Methylenetetrahydrofolate + Reduced electron-transferring flavoprotein (R01565, EC 1.5.8.4). Catalysed by dimethylglycine dehydrogenase: dmgdh (127162117).
(3) Sarcosine <=> Glycine. Sarcosine + Tetrahydrofolate + Electron-transferring flavoprotein <=> Glycine + 5,10-Methylenetetrahydrofolate + Reduced electron-transferring flavoprotein (R00611, EC 1.5.8.3). Catalysed by sarcosine dehydrogenase: sardh (127171925).

GDP-Man biosynthesis, Man => GDP-Man (module M01015, complete in this genome):
(1) D-Mannose <=> D-Mannose 6-phosphate. ATP + D-Mannose <=> ADP + D-Mannose 6-phosphate (R01326, EC 2.7.1.1). Catalysed by hexokinase: hk2, hkdc1, hk1.
(2) D-Mannose 6-phosphate <=> D-Mannose 1-phosphate (R01818, EC 5.4.2.8). Catalysed by phosphomannomutase: pmm1 (127162889), pmm2 (127167686).
(3) D-Mannose 1-phosphate <=> GDP-mannose. GTP + D-Mannose 1-phosphate <=> Diphosphate + GDP-mannose (R00885, EC 2.7.7.13). Catalysed by mannose-1-phosphate guanylyltransferase: gmppb (127154223), gmppab (127166326), gmppaa (127171324).

GABA biosynthesis, eukaryotes, putrescine => GABA (module M00135, complete in this genome):
(1) Putrescine <=> N-Acetylputrescine. Reaction R01156. No gene is listed for this step.
(2) N-Acetylputrescine <=> N4-Acetylaminobutanal. N-Acetylputrescine + H2O + Oxygen <=> N4-Acetylaminobutanal + Ammonia + Hydrogen peroxide (R04025, EC 1.4.3.4). Catalysed by monoamine oxidase: maoa (127170897), si:ch211-127i16.2 (127171666).
(3) N4-Acetylaminobutanal <=> 4-Acetamidobutanoate. N4-Acetylaminobutanal + NAD+ + H2O <=> 4-Acetamidobutanoate + NADH + H+ (R05050, EC 1.2.1.3). Catalysed by aldehyde dehydrogenase (NAD+): aldh3a2b (127152989), aldh16a1 (127156516), 127165093, aldh3a2a (127177291), aldh3a1 (127177292); aldehyde dehydrogenase family 9 member A1: aldh9a1a.1 (127169692), aldh9a1b (127180362); aldehyde dehydrogenase family 7 member A1: aldh7a1.
(4) 4-Acetamidobutanoate <=> 4-Aminobutanoate. Reaction R01987. No gene is listed for this step.

Lactosylceramide biosynthesis (module M00066, complete in this genome):
(1) N-Acylsphingosine <=> Glucosylceramide. UDP-glucose + N-Acylsphingosine <=> UDP + Glucosylceramide (R01497, EC 2.4.1.80). Catalysed by ceramide glucosyltransferase: ugcg (127171929).
(2) Glucosylceramide <=> Lactosylceramide. Glucosylceramide + UDP-alpha-D-galactose <=> Lactosylceramide + UDP (R03354, EC 2.4.1.274). Catalysed by beta-1,4-galactosyltransferase 6: b4galt6 (127183430); beta-1,4-galactosyltransferase 5: b4galt5 (127160499).

Glutathione biosynthesis, glutamate => glutathione (module M00118, complete in this genome):
(1) L-Glutamate <=> gamma-L-Glutamyl-L-cysteine. ATP + L-Glutamate + L-Cysteine <=> ADP + Orthophosphate + gamma-L-Glutamyl-L-cysteine (R00894, EC 6.3.2.2). Catalysed by glutamate---cysteine ligase catalytic subunit: gclc (127174783); glutamate---cysteine ligase regulatory subunit: gclm (127170333).
(2) gamma-L-Glutamyl-L-cysteine <=> Glutathione. ATP + gamma-L-Glutamyl-L-cysteine + Glycine <=> ADP + Orthophosphate + Glutathione (R00497, EC 6.3.2.3). Catalysed by glutathione synthase: gss (127155290).

Cholecalciferol biosynthesis (module M00103, complete in this genome):
(1) 7-Dehydrocholesterol <=> Vitamin D3. 7-Dehydrocholesterol + hn <=> Vitamin D3 (R03311). Non-enzymatic.
(2) Vitamin D3 <=> Calcidiol. Calcidiol + [Oxidized NADPH---hemoprotein reductase] + H2O <=> Vitamin D3 + [Reduced NADPH---hemoprotein reductase] + Oxygen (R03611, EC 1.14.14.24). Catalysed by vitamin D 25-hydroxylase: cyp2r1 (127168282).
(3) Calcidiol <=> Calcitriol. Calcidiol + 2 Reduced adrenal ferredoxin + 2 H+ + Oxygen <=> Calcitriol + Oxidized adrenal ferredoxin + H2O (R03610, EC 1.14.15.18). Catalysed by calcidiol 1-monooxygenase (25-hydroxyvitamin D3 1alpha-hydroxylase): cyp27b1 (127173226).

Sphingosine degradation (module M00100, complete in this genome):
(1) Sphingosine <=> Sphingosine 1-phosphate. Sphingosine + ATP <=> Sphingosine 1-phosphate + ADP (R01926, EC 2.7.1.91). Catalysed by sphingosine kinase: 127163396, sphk2 (127178560).
(2) Sphingosine 1-phosphate <=> Ethanolamine phosphate. Sphingosine 1-phosphate <=> Ethanolamine phosphate + Hexadecenal (R06516, EC 4.1.2.27). Catalysed by sphinganine-1-phosphate aldolase: sgpl1 (127175226).

Glycosphingolipid biosynthesis, lacto-series, LacCer => Lc4Cer (module M00070, complete in this genome):
(1) Lactosylceramide <=> Lc3Cer. UDP-N-acetyl-D-glucosamine + Lactosylceramide <=> UDP + Lc3Cer (R05971, EC 2.4.1.206). Catalysed by beta-1,3-N-acetylglucosaminyltransferase 5: b3gnt5a (127172916), b3gnt5b (127175227).
(2) Lc3Cer <=> Lc4Cer. UDP-D-galactose + Lc3Cer <=> UDP + Lc4Cer (R06006, EC 2.4.1.86). Catalysed by beta-1,3-galactosyltransferase 1: b3galt1a (127166790), b3galt1b (127171261).

Glycogen degradation, glycogen => glucose-6P (module M00855, complete in this genome):
(1) Starch <=> D-Glucose 1-phosphate. Starch + Orthophosphate <=> Amylose + D-Glucose 1-phosphate (R02111, EC 2.4.1.1). Catalysed by glycogen phosphorylase: pygma (127151938), pygmb (127167755), pygl (127174819), pygb (127179394); glycogen debranching enzyme: agla (127153412), 127155957.
(2) D-Glucose 1-phosphate <=> D-Glucose 6-phosphate (R08639, EC 5.4.2.2). Catalysed by phosphoglucomutase: pgm1, 127180606.

GDP-L-Fuc biosynthesis, GDP-Man => GDP-L-Fuc (module M01016, complete in this genome):
(1) GDP-mannose <=> GDP-4-dehydro-6-deoxy-D-mannose. GDP-mannose <=> GDP-4-dehydro-6-deoxy-D-mannose + H2O (R00888, EC 4.2.1.47). Catalysed by GDPmannose 4,6-dehydratase: gmds (127183054).
(2) GDP-4-dehydro-6-deoxy-D-mannose <=> GDP-L-fucose. GDP-L-fucose + NADP+ <=> GDP-4-dehydro-6-deoxy-D-mannose + NADPH + H+ (R05692, EC 1.1.1.271). Catalysed by GDP-L-fucose synthase: 127182878.

GDP-L-Fuc biosynthesis, L-Fuc => GDP-L-Fuc (module M01001, complete in this genome):
(1) L-Fucose <=> L-Fucose 1-phosphate. ATP + L-Fucose <=> ADP + L-Fucose 1-phosphate (R03161, EC 2.7.1.52). Catalysed by fucokinase: 127156382.
(2) L-Fucose 1-phosphate <=> GDP-L-fucose. GTP + L-Fucose 1-phosphate <=> Diphosphate + GDP-L-fucose (R01951, EC 2.7.7.30). Catalysed by fucose-1-phosphate guanylyltransferase: fpgt (127169530).

Photorespiration (module M00532, partly present):
(1) D-Ribulose 1,5-bisphosphate <=> 2-Phosphoglycolate + 3-Phospho-D-glycerate. Reaction R03140. No gene is listed for this step.
(2) 2-Phosphoglycolate <=> Glycolate. 2-Phosphoglycolate + H2O <=> Glycolate + Orthophosphate (R01334, EC 3.1.3.18). Catalysed by phosphoglycolate phosphatase: pgp (127173654).
(3) Glycolate + Oxygen <=> Glyoxylate + Hydrogen peroxide (R00475, EC 1.1.3.15). Catalysed by (S)-2-hydroxy-acid oxidase: hao2 (127170901), hao1 (127180052).
(4) Hydrogen peroxide => Oxygen. 2 Hydrogen peroxide <=> Oxygen + 2 H2O (R00009, EC 1.11.1.6). Catalysed by catalase: cat (127156393).
(5) From the product of step 3: Glyoxylate + L-Glutamate <=> 2-Oxoglutarate + Glycine. Glycine + 2-Oxoglutarate <=> Glyoxylate + L-Glutamate (R00372, EC 2.6.1.44). Catalysed by alanine-glyoxylate transaminase / (R)-3-amino-2-methylpropionate-pyruvate transaminase: agxt2 (127152378); alanine-glyoxylate transaminase / serine-glyoxylate transaminase / serine-pyruvate transaminase: agxta (127166415), agxtb (127179462).
Alternative to step 5: Glyoxylate <=> Glycine. L-Alanine + Glyoxylate <=> Pyruvate + Glycine (R00369, EC 2.6.1.44). Catalysed by alanine-glyoxylate transaminase / (R)-3-amino-2-methylpropionate-pyruvate transaminase: agxt2; alanine-glyoxylate transaminase / serine-glyoxylate transaminase / serine-pyruvate transaminase: agxta, agxtb.
(6) Glycine <=> L-Serine. Reaction R00945 (shmt1, shmt2), as in step 1 of module M00141.
(7) L-Serine + Glyoxylate <=> Hydroxypyruvate + Glycine (R00588, EC 2.6.1.45). Catalysed by alanine-glyoxylate transaminase / serine-glyoxylate transaminase / serine-pyruvate transaminase: agxta, agxtb.
(8) Hydroxypyruvate <=> D-Glycerate. D-Glycerate + NAD+ <=> Hydroxypyruvate + NADH + H+ (R01388, EC 1.1.1.81). Catalysed by glyoxylate/hydroxypyruvate reductase: grhprb (127164462), grhpra (127176094). Alternatively: D-Glycerate + NADP+ <=> Hydroxypyruvate + NADPH + H+ (R01392, EC 1.1.1.79, 1.1.1.81). Catalysed by glyoxylate/hydroxypyruvate reductase: grhprb, grhpra.
(9) D-Glycerate <=> 3-Phospho-D-glycerate. Reaction R01514. No gene is listed for this step.
(10) From the product of step 7: Glycine <=> Ammonia. Reaction R01221 (gldc, dldh, amt, gcshb, gcsha), as in step 4 of module M00621.

Tetrahydrofolate biosynthesis, GTP => THF (module M00126, partly present):
(1) GTP <=> Formamidopyrimidine nucleoside triphosphate. Reaction R00428 (gch2, gch1), as in step 1 of module M00842.
(2) Formamidopyrimidine nucleoside triphosphate <=> 2,5-Diaminopyrimidine nucleoside triphosphate. Reaction R05046 (gch2, gch1), as in step 2 of module M00842.
(3) 2,5-Diaminopyrimidine nucleoside triphosphate <=> 2,5-Diamino-6-(5'-triphosphoryl-3',4'-trihydroxy-2'-oxopentyl)-amino-4-oxopyrimidine. Reaction R05048 (gch2, gch1), as in step 3 of module M00842.
(4) 2,5-Diamino-6-(5'-triphosphoryl-3',4'-trihydroxy-2'-oxopentyl)-amino-4-oxopyrimidine <=> 7,8-Dihydroneopterin 3'-triphosphate. Reaction R04639 (gch2, gch1), as in step 4 of module M00842.
(5) 7,8-Dihydroneopterin 3'-triphosphate <=> Dihydroneopterin phosphate. Reaction R04638. No gene is listed for this step.
(6) Dihydroneopterin phosphate <=> 7,8-Dihydroneopterin. Reaction R04621. No gene is listed for this step.
Alternative to steps 5-6: 7,8-Dihydroneopterin 3'-triphosphate <=> 7,8-Dihydroneopterin. 7,8-Dihydroneopterin 3'-triphosphate + 3 H2O <=> 7,8-Dihydroneopterin + 3 Orthophosphate (R04620, EC 3.1.3.1). Catalysed by alkaline phosphatase: alpi.1 (127153762), alpi.2 (127154087), alpl (127172832), alp3 (127177440).
(7) 7,8-Dihydroneopterin <=> 6-(Hydroxymethyl)-7,8-dihydropterin. Reaction R03504. No gene is listed for this step.
(8) 6-(Hydroxymethyl)-7,8-dihydropterin <=> 6-Hydroxymethyl-7,8-dihydropterin diphosphate. Reaction R03503. No gene is listed for this step.
(9) From the product of step 7: 6-(Hydroxymethyl)-7,8-dihydropterin <=> Dihydropteroate. Reaction R03066. No gene is listed for this step.
(10) From the product of step 8: 6-Hydroxymethyl-7,8-dihydropterin diphosphate <=> Dihydropteroate. Reaction R03067. No gene is listed for this step.
(11) Dihydropteroate <=> Dihydrofolate. ATP + Dihydropteroate + L-Glutamate <=> ADP + Orthophosphate + Dihydrofolate (R02237, EC 6.3.2.17). Catalysed by folylpolyglutamate synthase: fpgs (127152803).
(12) Dihydrofolate <=> Tetrahydrofolate. Tetrahydrofolate + NAD+ <=> Dihydrofolate + NADH + H+ (R00936, EC 1.5.1.3). Catalysed by dihydrofolate reductase: dhfr (127164721), zgc:153031 (127181194). Alternatively: Tetrahydrofolate + NADP+ <=> Dihydrofolate + NADPH + H+ (R00939, EC 1.5.1.3). Catalysed by dihydrofolate reductase: dhfr, zgc:153031.

GPI-anchor biosynthesis, core oligosaccharide (module M00065, partly present):
(1) 1-Phosphatidyl-D-myo-inositol <=> (GlcNAc)1 (Ino-P)1. UDP-N-acetyl-D-glucosamine + 1-Phosphatidyl-D-myo-inositol <=> UDP + G00143 (R05916, EC 2.4.1.198). Catalysed by phosphatidylinositol N-acetylglucosaminyltransferase subunit A: piga (127171434); phosphatidylinositol N-acetylglucosaminyltransferase subunit H: pigh (127182541); phosphatidylinositol N-acetylglucosaminyltransferase subunit C: pigc (127183184); phosphatidylinositol N-acetylglucosaminyltransferase subunit Q: pigq (127163488); phosphatidylinositol N-acetylglucosaminyltransferase subunit P: pigp (127172025); dolichol phosphate-mannose biosynthesis regulatory protein: dpm2 (127165623); phosphatidylinositol N-acetylglucosaminyltransferase subunit Y: 127156211.
(2) (GlcNAc)1 (Ino-P)1 <=> (GlcN)1 (Ino-P)1. G00143 + H2O <=> G00144 + Acetate (R05917, EC 3.5.1.89). Catalysed by N-acetylglucosaminylphosphatidylinositol deacetylase: pigl (127165360).
(3) (GlcN)1 (Ino-P)1 <=> (GlcN)1 (Ino(acyl)-P)1. Reaction R05918. No gene is listed for this step.
(4) (GlcN)1 (Ino(acyl)-P)1 <=> (GlcN)1 (Ino(acyl)-P)1 (Man)1. Dolichyl phosphate D-mannose + G00145 <=> Dolichyl phosphate + G00146 (R05919, EC 2.4.1.-). Catalysed by GPI mannosyltransferase 1 subunit M: pigm (127156084); GPI mannosyltransferase 1 subunit X: pigx (127153823).
(5) (GlcN)1 (Ino(acyl)-P)1 (Man)1 <=> (GlcN)1 (Ino(acyl)-P)1 (Man)2. G00146 + Dolichyl phosphate D-mannose <=> G13128 + Dolichyl phosphate (R12350, EC 2.4.1.-). Catalysed by GPI mannosyltransferase 2: pigv (127177967).
(6) (GlcN)1 (Ino(acyl)-P)1 (Man)2 <=> (GlcN)1 (Ino(acyl)-P)1 (Man)2 (EtN)1 (P)1. G13128 + Phosphatidylethanolamine <=> G00148 + 1,2-Diacyl-sn-glycerol (R12351, EC 2.7.-.-). Catalysed by GPI ethanolamine phosphate transferase 1: pign (127155587).
(7) (GlcN)1 (Ino(acyl)-P)1 (Man)2 (EtN)1 (P)1 <=> (GlcN)1 (Ino(acyl)-P)1 (Man)3 (EtN)1 (P)1. Dolichyl phosphate D-mannose + G00148 <=> Dolichyl phosphate + G00149 (R05922, EC 2.4.1.-). Catalysed by GPI mannosyltransferase 3: pigb (127180880).
(8) (GlcN)1 (Ino(acyl)-P)1 (Man)3 (EtN)1 (P)1 <=> (GlcN)1 (Ino(acyl)-P)1 (Man)3 (EtN)2 (P)2. Phosphatidylethanolamine + G00149 <=> 1,2-Diacyl-sn-glycerol + G13044 (R08107, EC 2.7.-.-). Catalysed by GPI ethanolamine phosphate transferase 2/3 subunit F: pigf (127174172); GPI ethanolamine phosphate transferase 3 subunit O: pigo (127172099).
(9) (GlcN)1 (Ino(acyl)-P)1 (Man)3 (EtN)2 (P)2 <=> (GlcN)1 (Ino(acyl)-P)1 (Man)3 (EtN)3 (P)3. Phosphatidylethanolamine + G13044 <=> 1,2-Diacyl-sn-glycerol + G13152 (R12702, EC 2.7.-.-). Catalysed by GPI ethanolamine phosphate transferase 2/3 subunit F: pigf; ethanolamine phosphate transferase 2 subunit G: pigg (127176495).

NAD biosynthesis, tryptophan => quinolinate => NAD (module M00912, partly present):
(1) L-Tryptophan <=> L-Formylkynurenine. Reaction R00678 (tdo2b, tdo2a, 127169615), as in step 1 of module M00038.
(2) L-Formylkynurenine <=> L-Kynurenine. Reaction R01959 (afmid), as in step 2 of module M00038.
(3) L-Kynurenine <=> 3-Hydroxy-L-kynurenine. Reaction R01960 (127174915), as in step 3 of module M00038.
(4) 3-Hydroxy-L-kynurenine <=> 3-Hydroxyanthranilate. Reaction R02668 (kynu), as in step 4 of module M00038.
(5) 3-Hydroxyanthranilate <=> 2-Amino-3-carboxymuconate semialdehyde. Reaction R02665 (haao), as in step 5 of module M00038.
(6) 2-Amino-3-carboxymuconate semialdehyde <=> Quinolinate. Quinolinate + H2O <=> 2-Amino-3-carboxymuconate semialdehyde (R04293). Non-enzymatic.
(7) Quinolinate <=> Nicotinate D-ribonucleotide. Reaction R03348. No gene is listed for this step.
(8) Nicotinate D-ribonucleotide <=> Deamino-NAD+. ATP + Nicotinate D-ribonucleotide <=> Diphosphate + Deamino-NAD+ (R03005, EC 2.7.7.1, 2.7.7.18). Catalysed by nicotinamide mononucleotide adenylyltransferase: nmnat1 (127154497), nmnat2 (127178080), nmnat3 (127178381).
